One subsystem of GCA_000024265.1 (dienerlab/2026_strain_course), a genome-scale metabolic model of an organism or community that the file does not name: 9 reactions and 4 genes.

- H+ + Pyruvate + Glyceraldehyde3-phosphate → CO2 + 1-deoxy-D-xylulose5-phosphate in the cytosol. 1-Deoxy-D-xylulose-5-phosphate pyruvate-lyase (carboxylating) (EC 2.2.1.7), encoded by CP001726_1_2533.
- NADP + 2-C-methyl-D-erythritol4-phosphate ⇌ H+ + NADPH + 1-deoxy-D-xylulose5-phosphate in the cytosol. 1-Deoxy-D-xylulose-5-phosphate isomeroreductase (EC 1.1.1.267), encoded by CP001726_1_2463.
- 2-C-methyl-D-erythritol2-4-cyclodiphosphate + Protein dithiol → H2O + 1-Hydroxy-2-methyl-2-butenyl 4-diphosphate + Protein disulfide in the cytosol. (E)-4-hydroxy-3-methylbut-2-en-1-yl-diphosphate:protein-disulfide (EC 1.17.7.1), encoded by CP001726_1_2459.
- H+ + NADPH + 1-Hydroxy-2-methyl-2-butenyl 4-diphosphate → H2O + NADP + Isopentenyldiphosphate in the cytosol. isopentenyl-diphosphate:NAD(P)+ oxidoreductase (EC 1.17.7.4), encoded by CP001726_1_1333.
- H+ + NADPH + 1-Hydroxy-2-methyl-2-butenyl 4-diphosphate → H2O + NADP + DMAPP in the cytosol. dimethyallyl diphosphate:NADP+ oxidoreductase (EC 1.17.7.4), encoded by CP001726_1_1333.
- H2O + NAD + DMAPP → H+ + NADH + 1-Hydroxy-2-methyl-2-butenyl 4-diphosphate in the cytosol. 1-hydroxy-2-methyl-2-(E)-butenyl 4-diphosphate reductase (dmpp) (EC 1.17.7.4), encoded by CP001726_1_1333.
- H+ + NADH + 1-Hydroxy-2-methyl-2-butenyl 4-diphosphate → H2O + NAD + Isopentenyldiphosphate in the cytosol. isopentenyl-diphosphate:NAD+ oxidoreductase (EC 1.17.7.4), encoded by CP001726_1_1333.
- Acetyl-CoA + dTDP-4-amino-4,6-dideoxy-D-galactose → H+ + CoA + dTDP-4-acetamido-4,6-dideoxy-D-galactose in the cytosol. dTDP-4-amino-4,6-dideoxy-D-glucose acetyltransferase (EC 2.3.1.39), no gene assigned.
- 2 H+ + 2-C-methyl-D-erythritol2-4-cyclodiphosphate + 2 Reducedferredoxin → H2O + 1-Hydroxy-2-methyl-2-butenyl 4-diphosphate + 2 Oxidizedferredoxin in the cytosol. (E)-4-hydroxy-3-methylbut-2-enyl-diphosphate synthase (EC 1.17.7.3), encoded by CP001726_1_2459.

Genes: CP001726_1_2533, CP001726_1_2463, CP001726_1_1333, CP001726_1_2459

Subsystem: methylerythritol phosphate pathway II